One subsystem of Path2Models BMID000000142553, a genome-scale metabolic model of Emticicia oligotrophica (strain DSM 17448 / GPTSA100-15): 24 reactions and 25 genes.
The model assigns no subsystems; reactions are grouped by the KEGG pathway of their KEGG reaction, so a group may be only a fragment of its pathway. Arrows are two-way because the pipeline did not curate directions.

1. 10-Formyltetrahydrofolate:L-methionyl-tRNA N-formyltransferase, EC 2.1.2.9
   (6S)-5,6,7,8-tetrahydrofolate + N-formylmethionyl-tRNA(fMet) ⇌ 10-formyltetrahydrofolate(2-) + Met-tRNA(Met)  (intracellular)
   Genes: Emtol_1147

2. L-Methionine:tRNAMet ligase (AMP-forming), EC 6.1.1.10
   H(+) + diphosphate(3-) + AMP + Met-tRNA(Met) ⇌ ATP + L-methionine zwitterion + tRNA(Met)  (intracellular)
   Genes: Emtol_1766

3. L-Cysteine:tRNA(Cys) ligase (AMP-forming), EC 6.1.1.16
   H(+) + ATP + L-cysteine zwitterion + tRNA(Cys) ⇌ diphosphate(3-) + AMP + L-cysteinyl-tRNA(Cys)  (intracellular)
   Genes: Emtol_2041

4. L-glutamate:tRNA(Glu) ligase (AMP-forming), EC 6.1.1.17, 6.1.1.24
   ATP + L-glutamate + tRNA(Glu) ⇌ diphosphate(3-) + AMP + L-glutamyl-tRNA(Glu)  (intracellular)
   Genes: Emtol_1475

5. Glu-tRNA(Gln):L-glutamine amido-ligase(ADP-forming), EC 6.3.5.7
   H2O + ATP + L-glutamine zwitterion + L-glutamyl-tRNA(Glu) ⇌ 2 H(+) + ADP + L-glutamate + Gln-tRNA(Gln) + phosphate  (intracellular)
   Genes: Emtol_1567 or Emtol_1811 or Emtol_3418

6. L-Glutamine:tRNA(Gln) ligase (AMP-forming), EC 6.1.1.18
   H(+) + diphosphate(3-) + AMP + Gln-tRNA(Gln) ⇌ ATP + L-glutamine zwitterion + tRNA(Gln)  (intracellular)
   Genes: Emtol_2185

7. Asp-tRNA(Asn):L-glutamine amido-ligase (ADP-forming), EC 6.3.5.6
   H2O + ATP + L-glutamine zwitterion + L-aspartyl-tRNA(Asn) ⇌ 2 H(+) + ADP + L-glutamate + Asn-tRNA(Asn) + phosphate  (intracellular)
   Genes: Emtol_1567 or Emtol_1811 or Emtol_3418

8. L-Asparagine:tRNA(Asn) ligase (AMP-forming), EC 6.1.1.22
   H(+) + diphosphate(3-) + AMP + Asn-tRNA(Asn) ⇌ L-asparagine zwitterion + ATP + tRNA(Asn)  (intracellular)
   Genes: Emtol_1342

9. L-Isoleucine:tRNA(Ile) ligase (AMP-forming), EC 6.1.1.5
   H(+) + diphosphate(3-) + AMP + L-isoleucyl-tRNA(Ile) ⇌ L-isoleucine zwitterion + ATP + tRNA(Ile)  (intracellular)
   Genes: Emtol_2076

10. L-Histidine:tRNA(His) ligase (AMP-forming), EC 6.1.1.21
   H(+) + diphosphate(3-) + AMP + L-histidyl-tRNA(His) ⇌ L-histidine zwitterion + ATP + tRNA(His)  (intracellular)
   Genes: Emtol_2930

11. L-Phenylalanine:tRNA(Ala) ligase (AMP-forming), EC 6.1.1.20
   H(+) + diphosphate(3-) + AMP + L-phenylalanyl-tRNA(Phe) ⇌ ATP + tRNA(Phe) + L-phenylalanine  (intracellular)
   Genes: Emtol_0460 or Emtol_3056

12. L-Arginine:tRNA(Arg) ligase (AMP-forming), EC 6.1.1.19
   2 H(+) + diphosphate(3-) + AMP + Arg-tRNA(Arg) ⇌ ATP + L-argininium(1+) + tRNA(Arg)  (intracellular)
   Genes: Emtol_3506

13. glycine:tRNA(Gly) ligase (AMP-forming), EC 6.1.1.14
   H(+) + diphosphate(3-) + AMP + glycyl-tRNA(Gly) ⇌ glycine + ATP + tRNA(Gly)  (intracellular)
   Genes: Emtol_3278

14. L-Aspartate:tRNA(Asp) ligase (AMP-forming), EC 6.1.1.12, 6.1.1.23
   ATP + L-aspartate(1-) + tRNA(Asp) ⇌ diphosphate(3-) + AMP + L-aspartyl-tRNA(Asn)  (intracellular)
   Genes: Emtol_3071

15. L-Serine:tRNA(Ser) ligase (AMP-forming), EC 6.1.1.11
   H(+) + diphosphate(3-) + AMP + L-seryl-tRNA(Ser) ⇌ ATP + L-serine + tRNA(Ser)  (intracellular)
   Genes: Emtol_1831

16. L-serine:tRNASec ligase (AMP-forming), EC 6.1.1.11
   H(+) + ATP + L-serine + tRNA(Sec) ⇌ diphosphate(3-) + AMP + L-seryl-tRNA(Sec)  (intracellular)
   Genes: Emtol_1831

17. L-Valine:tRNAVal ligase (AMP-forming), EC 6.1.1.9
   H(+) + diphosphate(3-) + AMP + L-valyl-tRNA(Val) ⇌ L-valine zwitterion + ATP + tRNA(Val)  (intracellular)
   Genes: Emtol_2857

18. L-Alanine:tRNA(Ala) ligase (AMP-forming), EC 6.1.1.7
   H(+) + diphosphate(3-) + AMP + Ala-tRNA(Ala) ⇌ ATP + L-alanine zwitterion + tRNA(Ala)  (intracellular)
   Genes: Emtol_3842

19. L-Lysine:tRNALys ligase (AMP-forming), EC 6.1.1.6
   H(+) + ATP + L-lysinium(1+) + MNXM95609 ⇌ diphosphate(3-) + AMP + L-lysyl-tRNA(Lys)  (intracellular)
   Genes: Emtol_1429

20. L-Leucine:tRNA(Leu) ligase (AMP-forming), EC 6.1.1.4
   H(+) + diphosphate(3-) + AMP + Leu-tRNA(Leu) ⇌ L-leucine zwitterion + ATP + tRNA(Leu)  (intracellular)
   Genes: Emtol_4026

21. L-Threonine:tRNA(Thr) ligase (AMP-forming), EC 6.1.1.3
   H(+) + diphosphate(3-) + AMP + L-threonyl-tRNA(Thr) ⇌ L-threonine zwitterion + ATP + tRNA(Thr)  (intracellular)
   Genes: Emtol_4021

22. L-Tryptophan -tRNA(Trp) ligase (AMP-forming), EC 6.1.1.2
   H(+) + diphosphate(3-) + AMP + L-tryptophyl-tRNA(Trp) ⇌ ATP + tRNA(Trp) + L-tryptophan zwitterion  (intracellular)
   Genes: Emtol_4049

23. L-Tyrosine:tRNA(Tyr) ligase (AMP-forming), EC 6.1.1.1
   H(+) + diphosphate(3-) + AMP + L-tyrosyl-tRNA(Tyr) ⇌ ATP + L-tyrosine zwitterion + tRNA(Tyr)  (intracellular)
   Genes: Emtol_1316

24. L-proline:tRNA(Pro) ligase (AMP-forming), EC 6.1.1.15
   H(+) + diphosphate(3-) + AMP + L-prolyl-tRNA(Pro) ⇌ L-proline + ATP + tRNA(Pro)  (intracellular)
   Genes: Emtol_3858

Genes: Emtol_1147, Emtol_1475, Emtol_2076, Emtol_1342, Emtol_2930, Emtol_0460, Emtol_3056, Emtol_3506, Emtol_2185, Emtol_2041, Emtol_3278, Emtol_3071, Emtol_1831, Emtol_1766, Emtol_2857, Emtol_3842, Emtol_1429, Emtol_4026, Emtol_4021, Emtol_4049, Emtol_1316, Emtol_3858, Emtol_1567, Emtol_1811, Emtol_3418

Subsystem: Aminoacyl-tRNA biosynthesis